Organism: Bos taurus
Category: Metabolic

Description:
A triglyceride (TG, triacylglycerol, TAG, or triacylglyceride) is an ester derived from glycerol and three fatty acids. Triglycerides are the main constituents of body fat in humans and other animals, as well as vegetable fat. They are also present in the blood to enable the bidirectional transference of adipose fat and blood glucose from the liver, and are a major component of human skin oils (Wikipedia). De novo biosynthesis of triglycerides is also known as the phosphatidic acid pathway, and it is mainly associated with the liver and adipose tissue. All membrane-localized enzymes are coloured dark green in the image. First, dihydroxyacetone phosphate (or glycerone phosphate) from glycolysis is used by the cytosolic enzyme glycerol-3-phosphate dehydrogenase [NAD(+)] to synthesize sn-glycerol 3-phosphate. Second, the mitochondrial outer membrane enzyme glycerol-3-phosphate acyltransferase esterifies an acyl-group to the sn-1 position of sn-glycerol 3-phosphate to form 1-acyl-sn-glycerol 3-phosphate (lysophosphatidic acid or LPA). The next three steps are localized to the endoplasmic reticulum membrane. The enzyme 1-acyl-sn-glycerol-3-phosphate acyltransferase converts LPA into phosphatidic acid (1,2-diacyl-sn-glycerol 3-phosphate) by esterifying an acyl-group to the sn-2 position of the glycerol backbone. Next, magnesium-dependent phosphatidate phosphatase catalyzes the conversion of phosphatidic acid into diacylglycerol. Last, the enzyme diacylglycerol O-acyltransferase synthesizes triacylglycerol from diacylglycerol and a fatty acyl-CoA.

Proteins:
Glycerol-3-phosphate dehydrogenase [NAD(+)], cytoplasmic (GPD1, Q5EA88); Dihydroxyacetone phosphate acyltransferase (GNPAT, A4IF87); Lipin 1 (LPIN1, E1BPE8); Diacylglycerol O-acyltransferase 1 (DGAT1, Q8MK44); 1-acyl-sn-glycerol-3-phosphate acyltransferase alpha (AGPAT1, Q95JH2)

Metabolites:
Clupanodonoyl-CoA; Coenzyme A; DG(20:5(5Z,8Z,11Z,14Z,17Z)/22:2(13Z,16Z)/0:0); Dihydroxyacetone phosphate; Docosadienoyl-CoA; Eicosapentaenoyl-CoA; Glycerol 3-phosphate; Hydrogen Ion; LPA(20:5(5Z,8Z,11Z,14Z,17Z)/0:0); NAD; NADH; PA(20:5(5Z,8Z,11Z,14Z,17Z)/22:2(13Z,16Z)); Phosphate; TG(20:5(5Z,8Z,11Z,14Z,17Z)/22:2(13Z,16Z)/22:5(7Z,10Z,13Z,16Z,19Z)); Water

Steps:
1. NADH + Dihydroxyacetone phosphate + Hydrogen Ion => NAD + Glycerol 3-phosphate; enzyme: Glycerol-3-phosphate dehydrogenase [NAD(+)], cytoplasmic (GPD1)
2. Eicosapentaenoyl-CoA + Glycerol 3-phosphate => Coenzyme A + LPA(20:5(5Z,8Z,11Z,14Z,17Z)/0:0); enzyme: Dihydroxyacetone phosphate acyltransferase (GNPAT)
3. Transport: LPA(20:5(5Z,8Z,11Z,14Z,17Z)/0:0) [Mitochondrial Outer Membrane] => LPA(20:5(5Z,8Z,11Z,14Z,17Z)/0:0) [Endoplasmic Reticulum Membrane]
4. Docosadienoyl-CoA + LPA(20:5(5Z,8Z,11Z,14Z,17Z)/0:0) => Coenzyme A + PA(20:5(5Z,8Z,11Z,14Z,17Z)/22:2(13Z,16Z)); enzyme: 1-acyl-sn-glycerol-3-phosphate acyltransferase alpha (AGPAT1)
5. Water + PA(20:5(5Z,8Z,11Z,14Z,17Z)/22:2(13Z,16Z)) => DG(20:5(5Z,8Z,11Z,14Z,17Z)/22:2(13Z,16Z)/0:0) + Phosphate; enzyme: Lipin 1 (LPIN1)
6. Clupanodonoyl-CoA + DG(20:5(5Z,8Z,11Z,14Z,17Z)/22:2(13Z,16Z)/0:0) => Coenzyme A + TG(20:5(5Z,8Z,11Z,14Z,17Z)/22:2(13Z,16Z)/22:5(7Z,10Z,13Z,16Z,19Z)); enzyme: Diacylglycerol O-acyltransferase 1 (DGAT1)

Linked pathways:
Glycolysis via Dihydroxyacetone phosphate

Pathway: De Novo Triacylglycerol Biosynthesis TG(20:5(5Z,8Z,11Z,14Z,17Z)/22:2(13Z,16Z)/22:5(7Z,10Z,13Z,16Z,19Z)) (SMP0076961, PW077977)